Pentose phosphate pathway in Alkaliphilus transvaalensis ATCC 700919
Subsystem of EMBL GEMs Alkaliphilus transvaalensis ATCC 700919, a genome-scale metabolic model of Alkaliphilus transvaalensis ATCC 700919. It holds 9 reactions and 9 genes.
The model file names no subsystems; reactions are grouped by the subsystem or pathway that their identifiers have in BiGG, VMH, KEGG or MetaCyc, so a group may be only a fragment of its pathway.

reaction | equation | compartment | EC | gene rule | PMID
EDA: 2-dehydro-3-deoxy-phosphogluconate aldolase | 2-Dehydro-3-deoxy-D-gluconate 6-phosphate → Glyceraldehyde 3-phosphate + Pyruvate | cytosol | 4.1.2.55 | WP_026478417.1 | -
TALA: Transaldolase | Glyceraldehyde 3-phosphate + Sedoheptulose 7-phosphate ⇌ D-Erythrose 4-phosphate + D-Fructose 6-phosphate | cytosol | 2.2.1.2 | WP_026477336.1 | -
TKT2: Transketolase | D-Erythrose 4-phosphate + D-Xylulose 5-phosphate ⇌ D-Fructose 6-phosphate + Glyceraldehyde 3-phosphate | cytosol | 2.2.1.1 | WP_026476655.1 and WP_026476656.1 | -
TKT1: Transketolase | Alpha-D-Ribose 5-phosphate + D-Xylulose 5-phosphate ⇌ Glyceraldehyde 3-phosphate + Sedoheptulose 7-phosphate | cytosol | 2.2.1.1 | WP_026476655.1 and WP_026476656.1 | -
PFK_3: Phosphofructokinase (s7p) | ATP + Sedoheptulose 7-phosphate → ADP + H+ + Sedoheptulose 1,7-bisphosphate | cytosol | 2.7.1.11 | WP_026476725.1 | -
SBP: Sedoheptulose-bisphosphatase | H2O + Sedoheptulose 1,7-bisphosphate → Phosphate + Sedoheptulose 7-phosphate | cytosol | 3.1.3.37 | WP_034328138.1 | -
G6PI: Glucose 6 phosphate isomerase | D-Glucose 6-phosphate ⇌ Beta D glucose 6 phosphate | cytosol | 5.3.1.9 | WP_026477138.1 | -
RPI: Ribose-5-phosphate isomerase | Alpha-D-Ribose 5-phosphate ⇌ D-Ribulose 5-phosphate | cytosol | 5.3.1.6 | WP_026477362.1 | -
RPE: Ribulose 5-phosphate 3-epimerase | D-Ribulose 5-phosphate ⇌ D-Xylulose 5-phosphate | cytosol | 5.1.3.1 | WP_026476447.1 | -